Path2Models BMID000000141628: Nitrogen metabolism
Organism: Corynebacterium diphtheriae (strain HC01)
20 reactions and 22 genes.
The model assigns no subsystems; reactions are grouped by the KEGG pathway of their KEGG reaction, so a group may be only a fragment of its pathway. Arrows are two-way because the pipeline did not curate directions.

reaction | equation | compartment | EC | gene rule | PMID
MNXR32767_i: L-Glutamate:ammonia ligase (ADP-forming) | H(+) + L-glutamine zwitterion + ADP + phosphate <-> NH4(+) + ATP + L-glutamate | intracellular | 6.3.1.2 | CDHC01_1580 or CDHC01_1607 or MetaCyc_GHQ6_1617_MONOMER or MetaCyc_GHQ6_1644_MONOMER | -
MNXR33333_i: L-Glutamate:NADP+ oxidoreductase (deaminating) | H2O + NADP(+) + L-glutamate <-> H(+) + NH4(+) + 2-oxoglutarate + NADPH | intracellular | 1.4.1.13, 1.4.1.2, 1.4.1.3, 1.4.1.4 | CDHC01_1484 or MetaCyc_GHQ6_1522_MONOMER | -
MNXR32818_i: L-glutamate:NAD+ oxidoreductase (deaminating) | H2O + NAD(+) + L-glutamate <-> H(+) + NADH(2-) + NH4(+) + 2-oxoglutarate | intracellular | 1.4.1.2, 1.4.1.3, 1.4.1.4 | CDHC01_1484 | -
MNXR31608_i: L-glutamate:NAD+ oxidoreductase (transaminating) | H(+) + NADH(2-) + 2-oxoglutarate + L-glutamine zwitterion <-> NAD(+) + 2 L-glutamate | intracellular | 1.4.1.14 | CDHC01_1484 or CDHC01_1566 | -
MNXR31609_i: L-Glutamate:NADP+ oxidoreductase (transaminating) | H(+) + 2-oxoglutarate + L-glutamine zwitterion + NADPH <-> NADP(+) + 2 L-glutamate | intracellular | 1.4.1.13 | CDHC01_1484 or CDHC01_1566 | -
MNXR6576_i: nitrite:NADP+ oxidoreductase | H(+) + nitrate + NADPH <-> nitrite + H2O + NADP(+) | intracellular | 1.7.1.1, 1.7.1.2, 1.7.1.3 | CDHC01_0438 or CDHC01_0439 or CDHC01_0440 or CDHC01_0441 or MetaCyc_GHQ6_456_MONOMER or MetaCyc_GHQ6_457_MONOMER or MetaCyc_GHQ6_458_MONOMER or MetaCyc_GHQ6_459_MONOMER | -
MNXR9366_i: nitrous-oxide:NADP+ oxidoreductase | H2O + NADP(+) + dinitrogen oxide <-> H(+) + 2 nitric oxide + NADPH | intracellular | 1.7.1.14, 1.7.2.5 | CDHC01_2139 or MetaCyc_GHQ6_2198_MONOMER | -
MNXR14661_i: nitric-oxide:ferricytochrome-c oxidoreductase | H2O + nitric oxide + ferricytochrome c <-> H(+) + nitrite + ferrocytochrome c | intracellular | 1.7.2.1 | CDHC01_1787 | -
MNXR14561_i: nitrous-oxide:ferricytochrome-c oxidoreductase | H2O + 2 ferricytochrome c + dinitrogen oxide <-> 2 H(+) + 2 nitric oxide + 2 ferrocytochrome c | intracellular | 1.7.2.5 | CDHC01_2139 | -
MNXR59187_i: nitric-oxide:oxidized azurin oxidoreductase | H2O + nitric oxide + an oxidized azurin <-> H(+) + nitrite + a reduced azurin | intracellular | 1.7.2.1 | CDHC01_1787 | -
MNXR56726_i: nitrite:acceptor oxidoreductase | nitrite + H2O + an oxidized electron acceptor <-> nitrate + AH2 | intracellular | 1.7.99.4 | CDHC01_0438 or CDHC01_0439 or CDHC01_0440 or CDHC01_0441 or MetaCyc_GHQ6_456_MONOMER or MetaCyc_GHQ6_457_MONOMER or MetaCyc_GHQ6_458_MONOMER or MetaCyc_GHQ6_459_MONOMER | -
MNXR7602_i: nitrite:ferredoxin oxidoreductase | nitrite + 2 oxidized ferredoxin + H2O <-> 2 reduced ferredoxin + nitrate | intracellular | 1.7.7.2 | CDHC01_0438 or CDHC01_0439 or CDHC01_0440 or CDHC01_0441 or MetaCyc_GHQ6_456_MONOMER or MetaCyc_GHQ6_457_MONOMER or MetaCyc_GHQ6_458_MONOMER or MetaCyc_GHQ6_459_MONOMER | -
MNXR56267_i: reduced ferredoxin:dinitrogen oxidoreductase (ATP-hydrolysing) | 8 H(+) + 8 reduced ferredoxin + 16 H2O + 16 ATP + dinitrogen <-> 2 NH4(+) + 8 oxidized ferredoxin + 16 ADP + 16 phosphate + H2 | intracellular | 1.18.6.1 | MetaCyc_GHQ6_2257_MONOMER | -
MNXR19023_i: R09809 | H2O + dinitrogen oxide <-> NH4(+) + nitric oxide | intracellular | 1.7.1.14 | CDHC01_2139 | -
MNXR6370_i: Carbon-dioxide:ammonia ligase (ADP-forming,carbamate-phosphorylating) | 3 H(+) + carbamoyl phosphate(2-) + 2 ADP + phosphate <-> CO(2) + NH4(+) + H2O + 2 ATP | intracellular | 6.3.4.16 | MetaCyc_GHQ6_1293_MONOMER or MetaCyc_GHQ6_1294_MONOMER | -
MNXR2856_i: carbonate hydro-lyase (carbon-dioxide-forming) | H(+) + bicarbonate <-> CO(2) + H2O | intracellular | 1.6.5.4, 4.2.1.1 | CDHC01_1874 | -
MNXR55794_i: Nitrite reductase (NAD(P)H) | 5 H(+) + nitrite + 3 NADPH <-> NH4(+) + 2 H2O + 3 NADP(+) | intracellular | 1.7.1.4 | - | -
MNXR3817_i: nitrous-oxide:NAD+ oxidoreductase | H2O + dinitrogen oxide + NAD(+) <-> H(+) + NADH(2-) + 2 nitric oxide | intracellular | 1.7.1.14, 1.7.2.5, 1.7.99.7 | CDHC01_2139 | -
MNXR10236_i: nitrite:NAD+ oxidoreductase | H(+) + NADH(2-) + nitrate <-> nitrite + H2O + NAD(+) | intracellular | 1.17.3.2, 1.7.1.1, 1.7.1.2 | CDHC01_0438 or CDHC01_0439 or CDHC01_0440 or CDHC01_0441 | -
MNXR19022_i: R09808 | dinitrogen oxide + dinitrogen <-> hydrogen azide + nitric oxide | intracellular | 1.7.1.14 | CDHC01_2139 | -

Genes: CDHC01_1484, MetaCyc_GHQ6_1522_MONOMER, CDHC01_1580, CDHC01_1607, MetaCyc_GHQ6_1617_MONOMER, MetaCyc_GHQ6_1644_MONOMER, CDHC01_0438, CDHC01_0439, CDHC01_0440, CDHC01_0441, MetaCyc_GHQ6_456_MONOMER, MetaCyc_GHQ6_457_MONOMER, MetaCyc_GHQ6_458_MONOMER, MetaCyc_GHQ6_459_MONOMER, CDHC01_1787, CDHC01_1874, CDHC01_2139, CDHC01_1566, MetaCyc_GHQ6_2198_MONOMER, MetaCyc_GHQ6_1293_MONOMER, MetaCyc_GHQ6_1294_MONOMER, MetaCyc_GHQ6_2257_MONOMER